Reactions with no subsystem in an organism or community that the file does not name (part 15 of 15)
Subsystem of gmx (ericamanga/SoybeanSeedModel), a genome-scale metabolic model of an organism or community that the file does not name. It holds 2669 reactions and 6126 genes.

- ATP + UDP -> ADP + UTP in the mitochondrion. UDPKIN-RXN, encoded by GLYMA.05G045200 or GLYMA.07G115900 or GLYMA.03G109500 or GLYMA.17G127400.
- ATP + UDP -> ADP + UTP in the plastid. UDPKIN-RXN, encoded by GLYMA.05G045200 or GLYMA.07G115900 or GLYMA.03G109500 or GLYMA.17G127400.
- diphosphate -> UTP + RNA-processing-cost_c in the cytosol. UMP_biomass, no gene assigned. Closed in the default model.
- H2O + oxygen + Urate -> 5-hydroxyisourate + hydrogen peroxide in the peroxisome. URATE-OXIDASE-RXN, encoded by GLYMA.19G024800 or GLYMA.U032500 or GLYMA.20G072400.
- H2O + 5-hydroxyisourate -> H+ + 2-oxo-4-hydroxy-4-carboxy-5-ureidoimidazoline in the peroxisome. 3.5.2.17-RXN, encoded by GLYMA.14G211700 or GLYMA.02G018700 or GLYMA.16G080700 or GLYMA.03G093200 or GLYMA.02G155800 or GLYMA.02G155700 or G-10283.
- H+ + 2-oxo-4-hydroxy-4-carboxy-5-ureidoimidazoline -> CARBON-DIOXIDE_x + S-ALLANTOIN_x in the peroxisome. RXN-6201, encoded by GLYMA.16G080700 or GLYMA.03G093200.
- H2O + R-vicianin -> (R)-mandelonitrile + vicianose in the cytosol. VICIANIN-BETA-GLUCOSIDASE-RXN, encoded by GLYMA.08G150300 or GLYMA.15G270900 or GLYMA.15G271000 or GLYMA.08G150400 or GLYMA.08G150500.
- (R)-mandelonitrile -> benzaldehyde + hydrogen cyanide in the cytosol. MANDELONITRILE-LYASE-RXN, encoded by GLYMA.18G113700 or GLYMA.07G003300.
- NAD + H2O + benzaldehyde -> 2 H+ + NADH + benzoate in the cytosol. BENZALDEHYDE-DEHYDROGENASE-NAD+-RXN, encoded by GLYMA.01G031500 or GLYMA.19G010800 or GLYMA.18G137300 or GLYMA.08G288000 or GLYMA.02G034000 or GLYMA.13G170600 or GLYMA.17G091000.
- NADP+ + H2O + benzaldehyde -> 2 H+ + NADPH + benzoate in the cytosol. BENZALDEHYDE-DEHYDROGENASE-NADP+-RXN, no gene assigned.
- oxygen + H2O + benzaldehyde -> H+ + hydrogen peroxide + benzoate in the cytosol. RXN-8088, encoded by GLYMA.02G272200 or GLYMA.14G045100 or GLYMA.02G272400.
- diphosphate -> dATP + DNA-processing-cost_c in the cytosol. dAMP_biomass, no gene assigned. Closed in the default model.
- diphosphate -> dCTP + DNA-processing-cost_c in the cytosol. dCMP_biomass, no gene assigned. Closed in the default model.
- diphosphate -> dGTP + DNA-processing-cost_c in the cytosol. dGMP_biomass, no gene assigned. Closed in the default model.
- diphosphate -> DNA-processing-cost_c + TTP in the cytosol. dTMP_biomass, no gene assigned. Closed in the default model.
- TRP-tRNAs_c -> Protein-polymerisation-cost_c + Protein-processing-cost_c + Protein-tranlocation-cost_c + L-tryptophanyl-tRNAtrp in the cytosol. pTRP_biomass, no gene assigned. Closed in the default model.
- a (R)-3-hydroxybehenoyl-[acp] -> H2O + a trans-docos-2-enoyl-[acp] in the cytosol. RXN1G_363_c, no gene assigned.
- H2O + ATP -> H+ + phosphate + ADP in the cytosol. ADENOSINETRIPHOSPHATASE_RXN_c, encoded by GLYMA.02G107700 or GLYMA.01G154700 or GLYMA.01G047100 or GLYMA.11G089700 or GLYMA.10G229400 or GLYMA.05G212900 or GLYMA.02G155000 or GLYMA.15G112100 or GLYMA.05G047400 or GLYMA.04G232100 or GLYMA.01G223100 or GLYMA.11G101600 or GLYMA.17G129200 or GLYMA.09G127000 or GLYMA.10G019400 or GLYMA.08G019400 or GLYMA.11G020300 or GLYMA.02G155100 or GLYMA.04G194900 or GLYMA.12G027500 or GLYMA.10G019300 or GLYMA.06G171000 or GLYMA.20G163900 or GLYMA.16G173700 or GLYMA.06G132800 or GLYMA.14G117800 or GLYMA.16G174900 or GLYMA.15G170600 or GLYMA.17G107700 or GLYMA.04G218900 or GLYMA.09G064300 or GLYMA.06G146900 or GLYMA.18G285400 or GLYMA.20G066600 or GLYMA.02G096100 or GLYMA.14G003100 or GLYMA.19G101400 or GLYMA.13G158600 or GLYMA.15G184500 or GLYMA.17G112700 or GLYMA.07G161200 or GLYMA.12G177500 or GLYMA.13G323200 or GLYMA.11G194700 or GLYMA.12G137400 or GLYMA.13G002500 or GLYMA.12G123200 or GLYMA.12G079400 or GLYMA.14G113000 or GLYMA.13G163200 or GLYMA.01G158800 or GLYMA.08G087300 or GLYMA.09G052000 or GLYMA.05G132900 or GLYMA.15G158300 or GLYMA.05G117300 or GLYMA.05G117400 or GLYMA.15G053500 or GLYMA.08G013600 or GLYMA.08G179000 or GLYMA.08G072400 or GLYMA.19G140000 or GLYMA.20G163500 or GLYMA.10G229800 or GLYMA.07G231400 or GLYMA.20G040400 or GLYMA.04G211800 or GLYMA.09G055600 or GLYMA.17G060400 or GLYMA.13G099600.
- NADP+ + 17beta;-estradiol -> H+ + NADPH + estrone in the cytosol. ESTRADIOL_17_BETA_DEHYDROGENASE_RXN_NADP_c, encoded by GLYMA.05G203300 or GLYMA.05G203400 or GLYMA.01G227900 or GLYMA.08G010800 or GLYMA.11G057800 or GLYMA.06G216900 or GLYMA.09G056500 or GLYMA.05G203200 or GLYMA.12G163000 or GLYMA.11G015100.
- NADP+ + testosterone -> H+ + NADPH + androst-4-ene-3,17-dione in the cytosol. 1_1_1_51_RXN_NADP_c, encoded by GLYMA.03G222600 or GLYMA.19G219800 or GLYMA.03G222700.
- -> H+ + Zn2+ in the cytosol. TRANS-RXN0-200_EXP_1, no gene assigned.
- NAD+ + Enzyme-N6-dihydrolipoyl-L-lysine_p -> H+ + NADH + Enzyme-N6-lipoyl-L-lysine_p in the plastid. RXN0_1132_p, no gene assigned.
- NAD + D-mannitol -> H+ + NADH + aldehydo-D-mannose in the cytosol. 1.1.1.255-RXN, no gene assigned.
- aldehydo-D-mannose <-> D-mannopyranose in the cytosol. RXN-14500, no gene assigned.
- ATP + D-mannopyranose -> H+ + ADP + alpha;-D-mannose 6-phosphate in the cytosol. MANNKIN-RXN, encoded by GLYMA.17G182400 or GLYMA.09G144600 or GLYMA.17G257800 or GLYMA.14G218800.
- H+ + NADPH + alpha;-D-mannose 6-phosphate -> NADP+ + D-mannitol 1-phosphate in the cytosol. MANNOSE-6-PHOSPHATE-6-REDUCTASE-RXN, encoded by GLYMA.12G036700.
- H2O + D-mannitol 1-phosphate -> D-mannitol + phosphate in the cytosol. MANNITOL-1-PHOSPHATASE-RXN, no gene assigned.
- alpha;-D-mannose 6-phosphate -> alpha;-D-mannose 1-phosphate in the cytosol. PHOSMANMUT-RXN, encoded by GLYMA.20G018000 or GLYMA.10G210700 or GLYMA.20G179900 or GLYMA.09G262400 or GLYMA.18G229800.
- alpha;-D-mannose 6-phosphate <-> beta;-D-mannose 6-phosphate in the cytosol. RXN-14815, encoded by GLYMA.01G173300 or GLYMA.19G252700 or GLYMA.01G223900 or GLYMA.19G003300 or GLYMA.07G003000 or GLYMA.08G223600 or GLYMA.19G057200 or GLYMA.15G163600 or GLYMA.03G255100 or GLYMA.09G057300 or GLYMA.17G061300 or GLYMA.13G098500 or GLYMA.11G069800 or GLYMA.11G019200 or GLYMA.18G157000.
- aldehydo-D-mannose -> beta;-D-mannose in the cytosol. RXN-14501, no gene assigned.
- H+ + NADPH + oxygen + Linoleate -> NADP+ + 2 H2O + crepenynate in the cytosol. 1.14.99.33-RXN, encoded by GLYMA.07G151300 or GLYMA.01G120400 or GLYMA.18G202600 or GLYMA.01G071800 or GLYMA.03G056700.
- H+ + NADH + oxygen + Linoleate -> NAD + 2 H2O + crepenynate in the cytosol. 1.14.99.33-RXN, encoded by GLYMA.07G151300 or GLYMA.01G120400 or GLYMA.18G202600 or GLYMA.01G071800 or GLYMA.03G056700.
- 2 H+ + biliverdin-IX-alpha; + 2 a reduced ferredoxin -> (3Z)-phytochromobilin + 2 an oxidized ferredoxin in the cytosol. 1.3.7.4-RXN, encoded by GLYMA.14G136300 or GLYMA.02G304700 or GLYMA.14G009100.
- (3Z)-phytochromobilin <-> (3E)-phytochromobilin in the cytosol. RXN-13968, no gene assigned.
- NADH + 2 monodehydroascorbate radical -> H+ + NAD+ + 2 L-ascorbate in the peroxisome. 1.6.5.4-RXN, encoded by GLYMA.06G264600 or GLYMA.09G249200 or GLYMA.13G286600 or GLYMA.06G039900 or GLYMA.13G251200 or GLYMA.19G184600 or GLYMA.14G222500 or GLYMA.10G114400 or GLYMA.16G042700 or GLYMA.04G038900 or GLYMA.06G195100 or GLYMA.04G167500 or GLYMA.06G266700 or GLYMA.18G243200 or GLYMA.10G224100 or GLYMA.09G273200 or GLYMA.12G215000 or GLYMA.12G136400 or GLYMA.19G109400 or GLYMA.11G073000 or GLYMA.18G255400 or GLYMA.01G170300 or GLYMA.01G041100 or GLYMA.09G240800 or GLYMA.17G254200 or GLYMA.01G041200 or GLYMA.03G001800 or GLYMA.10G067500 or GLYMA.18G127400 or GLYMA.04G028500 or GLYMA.02G023000 or GLYMA.06G028600 or GLYMA.11G209100 or GLYMA.01G040700 or GLYMA.09G240900 or GLYMA.15G063100 or GLYMA.18G255200 or GLYMA.16G220500 or GLYMA.09G241000 or GLYMA.05G211500 or GLYMA.18G215900 or GLYMA.08G295600 or GLYMA.08G017800 or GLYMA.02G023100 or GLYMA.19G061200 or GLYMA.14G070500 or GLYMA.16G073100 or GLYMA.02G023400 or GLYMA.18G255300.
- H+ + L-ascorbate + hydrogen peroxide -> L-dehydro-ascorbate + 2 H2O in the peroxisome. Ascorbic acid peroxidase, encoded by GLYMA.U021900 or GLYMA.12G073100.
- L-dehydro-ascorbate + 2 glutathione -> H+ + L-ascorbate + glutathione disulfide in the peroxisome. 1.8.5.1-RXN, encoded by GLYMA.18G040100 or GLYMA.11G216400 or GLYMA.20G240300 or GLYMA.14G096700 or GLYMA.09G280900 or GLYMA.06G052600 or GLYMA.15G010700 or GLYMA.04G051900 or GLYMA.02G263800 or GLYMA.08G209900 or GLYMA.17G227700 or GLYMA.14G057300 or GLYMA.13G363100 or GLYMA.07G032600 or GLYMA.03G056300 or GLYMA.10G291100.
- 2 H+ + 2 L-ascorbate + hydrogen peroxide -> 2 monodehydroascorbate radical + 2 H2O in the peroxisome. L-ascorbate peroxidase, encoded by GLYMA.02G209000 or GLYMA.19G103900 or GLYMA.15G180400 or GLYMA.01G162400 or GLYMA.14G177200 or GLYMA.12G073100 or GLYMA.12G032300 or GLYMA.10G072600 or GLYMA.04G248300 or GLYMA.01G164600 or GLYMA.11G107200 or GLYMA.01G164700 or GLYMA.06G114400 or GLYMA.11G078400 or GLYMA.19G051400 or GLYMA.U021900 or GLYMA.11G080900 or GLYMA.06G068200.
- 2 monodehydroascorbate radical + NADPH -> H+ + 2 L-ascorbate + NADP+ in the peroxisome. monodehydroascorbate reductase (NADPH), encoded by GLYMA.10G067500 or GLYMA.11G209100.
- 2 monodehydroascorbate radical -> H+ + L-ascorbate + L-dehydro-ascorbate in the peroxisome. L-ascorbate peroxidase, no gene assigned.
- H+ + glutathione disulfide + NADPH -> 2 glutathione + NADP+ in the peroxisome. GLUTATHIONE-REDUCT-NADPH-RXN, encoded by GLYMA.07G250600 or GLYMA.05G163500 or GLYMA.16G155700 or GLYMA.10G032100 or GLYMA.02G142000 or GLYMA.02G074200 or GLYMA.02G141800.
- D-myo-inositol (1,3,4)-trisphosphate + ATP -> H+ + ADP + D-myo-inositol (1,3,4,6)-tetrakisphosphate in the cytosol. 2.7.1.133-RXN, encoded by GLYMA.09G206100 or GLYMA.10G255000 or GLYMA.17G089000 or GLYMA.06G089800 or GLYMA.20G136300 or GLYMA.18G038800 or GLYMA.16G092200 or GLYMA.04G088000 or GLYMA.11G218500.
- ATP + D-myo-inositol (1,3,4,6)-tetrakisphosphate -> H+ + ADP + D-myo-inositol 1,3,4,5,6-pentakisphosphate in the cytosol. 2.7.1.140-RXN, no gene assigned.
- D-myo-inositol (1,3,4,6)-tetrakisphosphate -> D-myo-inositol (1,3,4,5)-tetrakisphosphate in the cytosol. inositol tetraphosphate phosphomutase, encoded by GLYMA.18G038800 or GLYMA.11G218500.
- ATP + D-myo-inositol (1,3,4,5)-tetrakisphosphate -> H+ + ADP + D-myo-inositol 1,3,4,5,6-pentakisphosphate in the cytosol. RXN-7184, no gene assigned.
- H2O + D-myo-inositol (1,3,4,5)-tetrakisphosphate -> phosphate + D-myo-inositol (1,3,4)-trisphosphate in the cytosol. RXN-8730, encoded by GLYMA.17G000600 or GLYMA.07G273800 or GLYMA.14G148400 or GLYMA.16G161500 or GLYMA.07G107000 or GLYMA.20G033400 or GLYMA.11G007800 or GLYMA.01G200500 or GLYMA.13G132700 or GLYMA.17G178700 or GLYMA.02G078700 or GLYMA.11G041600 or GLYMA.17G247600 or GLYMA.03G081200 or GLYMA.09G285200 or GLYMA.08G093200 or GLYMA.10G221000 or GLYMA.20G170500 or GLYMA.05G070400 or GLYMA.09G074600 or GLYMA.01G235300 or GLYMA.15G253900 or GLYMA.14G077900 or GLYMA.20G148600 or GLYMA.20G000800 or GLYMA.05G180400 or GLYMA.17G153000.
- D-myo-inositol (1,3,4)-trisphosphate + ATP -> H+ + ADP + D-myo-inositol (1,3,4,5)-tetrakisphosphate in the cytosol. 2.7.1.139-RXN, encoded by GLYMA.09G206100 or GLYMA.10G255000 or GLYMA.17G089000 or GLYMA.06G089800 or GLYMA.20G136300 or GLYMA.18G038800 or GLYMA.16G092200 or GLYMA.04G088000 or GLYMA.11G218500.
- ATP + D-myo-inositol (1,3,4,6)-tetrakisphosphate -> H+ + ADP + 1D-myo-inositol (1,2,3,4,6)-pentakisphosphate in the cytosol. RXN-7185, encoded by GLYMA.04G030000 or GLYMA.14G072200 or GLYMA.06G030100.
- L-lysine + ATP + UDP-N-acetylmuramoyl-L-alanyl--D-glutamate -> H+ + phosphate + ADP + UDP-N-acetylmuramoyl-L-alanyl-gamma;-D-glutamyl-L-lysine in the cytosol. 6.3.2.7-RXN, encoded by GLYMA.05G208600 or GLYMA.08G015200.
- NADP + D-gluconate 6-phosphate -> NADPH + CARBON-DIOXIDE_p + D-ribulose 5-phosphate in the plastid. phosphogluconate dehydrogenase [NAD(P)+-dependent, decarboxylating], no gene assigned.
- H2O + 6-phospho D-glucono-1,5-lactone -> H+ + D-gluconate 6-phosphate in the plastid. 6PGLUCONOLACT-RXN, encoded by GLYMA.06G133500 or GLYMA.02G120200 or GLYMA.14G162000 or GLYMA.14G161800 or GLYMA.01G062000 or GLYMA.04G231600.
- H2O + 5 STARCH -> Maltopentaose in the plastid. ALPHA-AMYL-RXN, encoded by GLYMA.14G082700 or GLYMA.15G016000 or GLYMA.10G087400 or GLYMA.18G125300 or GLYMA.08G244900 or GLYMA.08G296800 or GLYMA.02G020500 or GLYMA.14G222600 or GLYMA.17G242400.
- oxygen + 2 bilirubin -> 2 H2O + 2 biliverdin-IX-alpha; in the cytosol. BILIRUBIN-OXIDASE-RXN, encoded by GLYMA.20G126500 or GLYMA.10G263800.
- H+ + NADPH + biliverdin-IX-alpha; -> NADP+ + bilirubin in the cytosol. BILIVERDIN-REDUCTASE-RXN, no gene assigned.
- H+ + NADH + biliverdin-IX-alpha; -> NAD + bilirubin in the cytosol. BILIVERDIN-REDUCTASE-RXN, no gene assigned.
- H+ + NADP+ + 2 a reduced ferredoxin -> NADPH + 2 an oxidized ferredoxin in the cytosol. FLAVONADPREDUCT_RXN_c, encoded by GLYMA.11G077600 or GLYMA.16G127300 or GLYMA.02G047600.
- NADP + beta;-D-glucose 6-phosphate -> NADPH + H+ + 6-phospho D-glucono-1,5-lactone in the plastid. GLU6PDEHYDROG-RXN, encoded by GLYMA.16G063200 or GLYMA.08G198300 or GLYMA.18G284600 or GLYMA.19G077300 or GLYMA.07G013800 or GLYMA.02G096800 or GLYMA.19G082300 or GLYMA.19G226700 or GLYMA.08G199000 or GLYMA.03G229400.
- H+ + ATP + alpha;-D-glucose 1-phosphate -> diphosphate + ADP-alpha;-D-glucose in the plastid. GLUC1PADENYLTRANS-RXN, encoded by GLYMA.01G079600 or GLYMA.07G258500 or GLYMA.17G015600 or GLYMA.03G226100 or GLYMA.02G304500 or GLYMA.12G042400 or GLYMA.14G009300 or GLYMA.04G030300 or GLYMA.19G223100 or GLYMA.06G011700 or GLYMA.11G116600 or GLYMA.04G011900 or GLYMA.06G030400 or GLYMA.14G072500 or GLYMA.17G252500.
- ADP-alpha;-D-glucose -> H+ + ADP + STARCH in the plastid. GLYCOGENSYN_RXN_p, encoded by GLYMA.09G203700 or GLYMA.14G143800 or GLYMA.05G127800 or GLYMA.13G204700 or GLYMA.13G062700 or GLYMA.01G019100 or GLYMA.10G127300 or GLYMA.18G260100 or GLYMA.19G022900 or GLYMA.06G129400 or GLYMA.07G260500 or GLYMA.14G120500 or GLYMA.04G235200 or GLYMA.08G082600 or GLYMA.15G108000.
- H2O + STARCH -> beta-D-Glucose in the plastid. MALTODEXGLUCOSID-RXN, encoded by GLYMA.04G123900 or GLYMA.15G133600 or GLYMA.09G028000 or GLYMA.15G133700 or GLYMA.15G133800 or GLYMA.03G127200 or GLYMA.05G146500 or GLYMA.08G103200 or GLYMA.05G146400 or GLYMA.11G155700.
- ATP + beta-D-Glucose -> H+ + ADP + beta;-D-glucose 6-phosphate in the plastid. GLUCOKIN-RXN, encoded by GLYMA.05G110500 or GLYMA.17G156200.
- alpha;-D-glucose 1-phosphate <-> beta;-D-glucose 6-phosphate in the plastid. PHOSPHOGLUCMUT-RXN, encoded by GLYMA.10G241000 or GLYMA.20G153600.
- H2O + 2 STARCH -> Maltose in the plastid. RXN-1827, encoded by GLYMA.08G025500 or GLYMA.01G203400 or GLYMA.09G168300 or GLYMA.05G219200 or GLYMA.13G215000 or GLYMA.13G305300 or GLYMA.18G232400 or GLYMA.12G102900 or GLYMA.15G098100 or GLYMA.05G068000 or GLYMA.01G151800 or GLYMA.17G150100 or GLYMA.09G260100 or GLYMA.06G301500 or GLYMA.09G217000 or GLYMA.12G197100 or GLYMA.13G305200 or GLYMA.11G039400 or GLYMA.16G217900.
- H2O + 6 STARCH -> maltohexaose in the plastid. RXN0-5181, encoded by GLYMA.15G016000 or GLYMA.10G087400 or GLYMA.18G125300 or GLYMA.08G244900 or GLYMA.08G296800 or GLYMA.02G020500 or GLYMA.14G222600 or GLYMA.17G242400.
- phosphate + STARCH -> alpha;-D-glucose 1-phosphate in the plastid. RXN0-5184, encoded by GLYMA.19G028400 or GLYMA.20G026700 or GLYMA.20G029800 or GLYMA.18G067200 or GLYMA.13G057800 or GLYMA.13G235600 or GLYMA.08G334000.
- H2O + ADP-alpha;-D-glucose -> 2 H+ + AMP + alpha;-D-glucose 1-phosphate in the plastid. RXN-10770, encoded by GLYMA.05G054900 or GLYMA.05G054800.
- (13S)-HPODE -> hexanal + (9Z)-12-oxo-dodec-9-enoate in the cytosol. HYDROHEX-RXN, encoded by GLYMA.12G191400.
- H2O + linoleoyl-CoA -> H+ + CoA + Linoleate in the cytosol. LINOLEOYL-RXN, encoded by GLYMA.05G208900 or GLYMA.08G015600.
- oxygen + Linoleate -> (13S)-HPODE in the cytosol. linoleate 13S-lipoxygenase, encoded by GLYMA.08G189100 or GLYMA.13G075900 or GLYMA.20G053700 or GLYMA.07G034800 or GLYMA.13G030300 or GLYMA.13G347600 or GLYMA.20G054100 or GLYMA.07G039900 or GLYMA.19G263300 or GLYMA.20G054000 or GLYMA.11G130200 or GLYMA.16G008700 or GLYMA.07G034900 or GLYMA.12G054700 or GLYMA.13G239000 or GLYMA.15G074300 or GLYMA.08G102900 or GLYMA.07G196800 or GLYMA.11G197500 or GLYMA.U039300 or GLYMA.03G264300 or GLYMA.11G130300.
- oxygen + Linoleate -> (9S)-HPODE in the cytosol. RXN-8495, encoded by GLYMA.07G006700 or GLYMA.20G234400 or GLYMA.08G189700 or GLYMA.08G189800 or GLYMA.08G189500 or GLYMA.15G233300 or GLYMA.08G189300 or GLYMA.05G098600 or GLYMA.08G189400 or GLYMA.04G105900 or GLYMA.15G026400 or GLYMA.20G144600 or GLYMA.07G007100 or GLYMA.07G006900 or GLYMA.13G347700 or GLYMA.16G096200 or GLYMA.03G091000 or GLYMA.07G006800 or GLYMA.08G189200 or GLYMA.13G347500 or GLYMA.10G249100 or GLYMA.08G189600 or GLYMA.13G347800 or GLYMA.10G153900 or GLYMA.16G082600 or GLYMA.14G173500 or GLYMA.15G026300 or GLYMA.15G026500 or GLYMA.07G007000 or GLYMA.04G105500 or GLYMA.03G237300 or GLYMA.07G034800 or GLYMA.07G034900 or GLYMA.07G177800 or GLYMA.08G189100.
- (9S)-HPODE -> H2O + colneleate in the cytosol. RXN-8496, encoded by GLYMA.12G047600.
- (9S)-HPODE -> H2O + 9,10-epoxy-10,12Z-octadecadienoate in the cytosol. RXN-8499, encoded by GLYMA.07G162900 or GLYMA.11G122700.
- H2O + 9,10-epoxy-10,12Z-octadecadienoate -> alpha;-ketol in the cytosol. RXN-8501, no gene assigned.
- CoA + Linoleate + ATP -> diphosphate + AMP + linoleoyl-CoA in the cytosol. RXN-9673, encoded by GLYMA.11G017900 or GLYMA.01G225200 or GLYMA.05G216600 or GLYMA.10G010800 or GLYMA.13G010100 or GLYMA.12G146300 or GLYMA.03G221400 or GLYMA.11G122500 or GLYMA.20G060100 or GLYMA.19G059400 or GLYMA.14G149700 or GLYMA.13G079900 or GLYMA.07G161900 or GLYMA.07G116200 or GLYMA.12G047400 or GLYMA.03G092900 or GLYMA.08G022400 or GLYMA.06G112900 or GLYMA.20G143900 or GLYMA.20G060300 or GLYMA.19G218300 or GLYMA.15G220900 or GLYMA.20G007900 or GLYMA.05G087900 or GLYMA.02G010300 or GLYMA.10G249700 or GLYMA.10G092900.
- H+ + NADPH + oxygen + Linoleate -> NADP+ + H2O + (+)-vernolate in the cytosol. RXN-9703, encoded by GLYMA.09G215600 or GLYMA.17G015400 or GLYMA.12G013700 or GLYMA.20G018600 or GLYMA.07G258800 or GLYMA.20G018800 or GLYMA.07G220400 or GLYMA.20G188000 or GLYMA.10G202400 or GLYMA.20G018900 or GLYMA.07G220500 or GLYMA.07G220300 or GLYMA.09G223200.
- H+ + NADH + oxygen + Linoleate -> NAD + H2O + (+)-vernolate in the cytosol. RXN-9703, encoded by GLYMA.09G215600 or GLYMA.17G015400 or GLYMA.12G013700 or GLYMA.20G018600 or GLYMA.07G258800 or GLYMA.20G018800 or GLYMA.07G220400 or GLYMA.20G188000 or GLYMA.10G202400 or GLYMA.20G018900 or GLYMA.07G220500 or GLYMA.07G220300 or GLYMA.09G223200.
- H+ + L-lysine -> CO2 + cadaverine in the cytosol. LYSDECARBOX-RXN, no gene assigned.
- L-lysine + acetyl phosphate -> H+ + phosphate + N6-acetyl-L-lysine in the cytosol. LYSINE-N-ACETYLTRANSFERASE-RXN, encoded by GLYMA.03G140200.
- oxygen + H2O + pyridoxamine 5'-phosphate -> hydrogen peroxide + pyridoxal 5'-phosphate + ammonium in the cytosol. PMPOXI-RXN, encoded by GLYMA.06G095500 or GLYMA.16G023100 or GLYMA.04G093600.
- ATP + pyridoxine -> H+ + ADP + pyridoxine 5'-phosphate in the cytosol. PNKIN-RXN, encoded by GLYMA.11G218700 or GLYMA.18G038600.
- oxygen + pyridoxine 5'-phosphate -> hydrogen peroxide + pyridoxal 5'-phosphate in the cytosol. PNPOXI-RXN, encoded by GLYMA.06G095500 or GLYMA.16G023100 or GLYMA.04G093600.
- H2O + pyridoxine 5'-phosphate -> phosphate + pyridoxine in the cytosol. RXN-14181, no gene assigned.
- ATP + pyridoxamine -> H+ + ADP + pyridoxamine 5'-phosphate in the cytosol. PYRAMKIN-RXN, encoded by GLYMA.11G218700 or GLYMA.18G038600.
- H2O + pyridoxamine 5'-phosphate -> phosphate + pyridoxamine in the cytosol. RXN-14046, no gene assigned.
- H+ + NADPH + oxygen + decanoate -> NADP+ + H2O + omega;-hydroxycaprate in the cytosol. RXN-11325, no gene assigned.
- (1R,3R)-chrysanthemoyl CoA + (S)-pyrethrolone -> CoA + pyrethrin I in the cytosol. pyrethrin I synthase, encoded by GLYMA.15G183000 or GLYMA.15G182900 or GLYMA.09G074000 or GLYMA.11G209900 or GLYMA.19G262900 or GLYMA.03G193600 or GLYMA.09G073800 or GLYMA.19G262800 or GLYMA.19G193500 or GLYMA.16G066900.
- H2O + pyrethrin I -> H+ + (S)-pyrethrolone + (1R)-trans-chrysanthemate in the cytosol. pyrethrin I hydrolase, encoded by GLYMA.15G183000 or GLYMA.15G182900 or GLYMA.09G074000 or GLYMA.11G209900 or GLYMA.19G262900 or GLYMA.03G193600 or GLYMA.09G073800 or GLYMA.19G262800 or GLYMA.19G193500 or GLYMA.16G066900.
- CoA + ATP + decanoate -> diphosphate + AMP + decanoyl-CoA in the cytosol. RXN-13614, no gene assigned.
- H2O + decanoyl-CoA -> H+ + CoA + decanoate in the cytosol. decanoyl-CoA hydrolase, no gene assigned.
- UDP-L-rhamnose + delphinidin-3-O-beta;-D-glucoside -> H+ + UDP + delphinidin 3-O-rutinoside in the cytosol. delphinidin 3-glucoside rhamnosyltransferase, no gene assigned.
- delphinidin 3-O-rutinoside + 1-O-4-hydroxybenzoyl-beta;-D-glucose -> H+ + 4-hydroxybenzoate + delphinidin 3-O-rutinoside-7-O-glucoside in the cytosol. delphinidin 3-rutinoside 7-glucosyltransferase, no gene assigned.
- delphinidin 3-O-rutinoside-7-O-glucoside + 1-O-4-hydroxybenzoyl-beta;-D-glucose -> beta;-D-glucose + delphinidin 3-O-rutinoside-7-O-(6-O-(p-hydroxybenzoyl)-glucoside) in the cytosol. delphinidin3-rutinoside 7-glucoside acyltransferase, encoded by GLYMA.20G043400 or GLYMA.13G075200.
- 1-O-4-hydroxybenzoyl-beta;-D-glucose + delphinidin 3-O-rutinoside-7-O-(6-O-(p-hydroxybenzoyl)-glucoside) -> H+ + 4-hydroxybenzoate + delphinidin 3-O-rutinoside-7-O-(6-O-(4-O-(glucosyl)-oxybenzoyl)-glucoside) in the cytosol. delphinidin 3-rutinoside 7-p-hydroxybenzoyl-(glucosyl)-glucosyltransferase, no gene assigned.
- 1-O-4-hydroxybenzoyl-beta;-D-glucose + delphinidin 3-O-rutinoside-7-O-(6-O-(4-O-(glucosyl)-oxybenzoyl)-glucoside) -> beta;-D-glucose + violdelphin in the cytosol. delphinidin 3-O-rutinoside-7-O-(6-O-(4-O-(glucosyl)-oxybenzoyl)-glucoside acyltransferase, encoded by GLYMA.20G043400 or GLYMA.13G075200.
- H+ + NADPH + UDP-4-dehydro-6-deoxy-D-glucose -> NADP+ + UDP-L-rhamnose in the cytosol. RXN-5481, encoded by GLYMA.05G050500 or GLYMA.01G215400 or GLYMA.17G132500.
- S-adenosyl-L-methionine + chavicol -> H+ + S-adenosyl-L-homocysteine + methylchavicol in the cytosol. RXN-6742, no gene assigned.
- UDP-alpha;-D-glucose + curcumin -> H+ + UDP + curcumin monoglucoside in the cytosol. RXN-7062, encoded by GLYMA.02G105200.
- UDP-alpha;-D-glucose + curcumin monoglucoside -> H+ + UDP + curcumin diglucoside in the cytosol. RXN-7063, encoded by GLYMA.02G105200.
- UDP-alpha;-D-glucose + curcumin diglucoside -> H+ + UDP + curcumin 4'-O-beta;-D-gentiobiosyl 4''-O-beta;-D-glucoside in the cytosol. RXN-7065, no gene assigned.
- UDP-alpha;-D-glucose + curcumin 4'-O-beta;-D-gentiobiosyl 4''-O-beta;-D-glucoside -> H+ + UDP + curcumin 4',4''-O-beta;-D-digentiobioside in the cytosol. RXN-7067, no gene assigned.
- UDP-alpha;-D-glucose + curcumin monoglucoside -> H+ + UDP + curcumin 4'-O-beta;-D-gentiobioside in the cytosol. RXN-7064, no gene assigned.
- UDP-alpha;-D-glucose + curcumin 4'-O-beta;-D-gentiobioside -> H+ + UDP + curcumin 4'-O-beta;-D-gentiobiosyl 4''-O-beta;-D-glucoside in the cytosol. RXN-7066, no gene assigned.
- S-adenosyl-L-methionine + demethylphylloquinol -> H+ + S-adenosyl-L-homocysteine + phylloquinol in the cytosol. RXN-7569, encoded by GLYMA.12G220600 or GLYMA.06G249400 or GLYMA.12G148500 or GLYMA.01G028200 or GLYMA.02G037000.
- S-adenosyl-L-methionine + 7-methylxanthine -> H+ + S-adenosyl-L-homocysteine + theobromine in the cytosol. RXN-7598, encoded by GLYMA.01G063100 or GLYMA.02G121000 or GLYMA.09G253800 or GLYMA.04G108800.
- UDP-alpha;-D-glucose + delphinidin -> UDP + delphinidin-3-O-beta;-D-glucoside in the cytosol. RXN-7815, no gene assigned.
- UDP-alpha;-D-glucose + delphinidin-3-O-beta;-D-glucoside -> H+ + UDP + delphinidin 3-O-sophoroside in the cytosol. RXN-8178, encoded by GLYMA.12G131900 or GLYMA.12G132500 or GLYMA.13G289100 or GLYMA.13G289200 or GLYMA.12G120200 or GLYMA.12G212700 or GLYMA.18G085800 or GLYMA.12G212600 or GLYMA.13G254700 or GLYMA.06G285700 or GLYMA.13G289000 or GLYMA.08G332500.
- UDP-alpha;-D-glucose + delphinidin-3-O-beta;-D-glucoside -> H+ + UDP + delphinidin 3,5-di-O-beta;-D-glucoside in the cytosol. delphinidin 3-O-glucoside 5-O-glucosyltransferase, no gene assigned.
- UDP-alpha;-D-glucose + delphinidin 3,5-di-O-beta;-D-glucoside -> H+ + UDP + delphinidin 3,3',5-tri-O-beta;-D-glucoside in the cytosol. RXN-8231, no gene assigned.
- S-adenosyl-L-methionine + norbixin -> S-adenosyl-L-homocysteine + bixin in the cytosol. RXN-8238, encoded by GLYMA.03G041900.
- S-adenosyl-L-methionine + bixin -> S-adenosyl-L-homocysteine + bixin dimethyl ester in the cytosol. RXN-8239, encoded by GLYMA.03G041900.
- UDP-alpha;-D-glucose + kaempferol-3-rhamnoside -> UDP + kaempferol 3-O-rhamnoside-7-O-glucoside in the cytosol. RXN-8266, encoded by GLYMA.03G187300 or GLYMA.03G187100 or GLYMA.01G099400 or GLYMA.03G187600.
- UDP-alpha;-D-glucose + quercetin 3-O-rhamnoside -> UDP + quercetin 3-O-rhamnoside-7-O-glucoside in the cytosol. RXN-8268, encoded by GLYMA.03G187300 or GLYMA.03G187100 or GLYMA.01G099400 or GLYMA.03G187600.
- UDP-alpha;-D-glucose + 6-hydroxyflavone -> H+ + UDP + 6-O-beta;-D-glucosyl-6-hydroxyflavone in the cytosol. RXN-8354, encoded by GLYMA.03G187300 or GLYMA.03G187100 or GLYMA.01G099400 or GLYMA.03G187600.
- UDP-alpha;-D-glucose + 7-hydroxyflavone -> H+ + UDP + 7-O-beta;-D-glucosyl-7-hydroxyflavone in the cytosol. RXN-8355, encoded by GLYMA.03G187300 or GLYMA.03G187100 or GLYMA.01G099400 or GLYMA.03G187600.
- UDP-alpha;-D-glucose + crocetin -> UDP + beta;-D-glucosyl crocetin in the cytosol. crocetin glucosyltransferase, encoded by GLYMA.08G107500 or GLYMA.18G003100 or GLYMA.05G150600 or GLYMA.05G150700 or GLYMA.08G107600.
- UDP-alpha;-D-glucose + beta;-D-glucosyl crocetin -> UDP + bis(beta;-D-glucosyl) crocetin in the cytosol. crocetin glucosyltransferase, encoded by GLYMA.08G107500 or GLYMA.18G003100 or GLYMA.05G150600 or GLYMA.05G150700 or GLYMA.08G107600.
- UDP-alpha;-D-glucose + beta;-D-gentiobiosyl crocetin -> UDP + beta;-D-gentiobiosyl beta;-D-glucosyl crocetin in the cytosol. gentiobiosyl crocetin glucosyltransferase, encoded by GLYMA.08G107500 or GLYMA.18G003100 or GLYMA.05G150600 or GLYMA.05G150700 or GLYMA.08G107600.
- S-adenosyl-L-methionine + precorrin-1 -> S-adenosyl-L-homocysteine + precorrin-2 in the cytosol. precorrin-1 C-methyltransferase, encoded by GLYMA.15G270200 or GLYMA.08G150800.
- S-adenosyl-L-methionine + (S)-reticuline -> H+ + S-adenosyl-L-homocysteine + (S)-laudanine in the cytosol. RXN-8700, no gene assigned.
- S-adenosyl-L-methionine + orcinol -> H+ + S-adenosyl-L-homocysteine + 3-methoxy-5-hydroxytoluene in the cytosol. orcinol O-methyltransferase, encoded by GLYMA.14G201000 or GLYMA.12G119600 or GLYMA.06G286700 or GLYMA.06G286600 or GLYMA.02G233100 or GLYMA.14G200700 or GLYMA.14G201100 or GLYMA.14G200900 or GLYMA.14G200800 or GLYMA.06G286200.
- S-adenosyl-L-methionine + 3-methoxy-5-hydroxytoluene -> H+ + S-adenosyl-L-homocysteine + 3,5-dimethoxytoluene in the cytosol. 3-methoxy-5-hydroxytoluene Omethyltransferase, encoded by GLYMA.06G286700 or GLYMA.06G286600 or GLYMA.02G233100 or GLYMA.14G200700 or GLYMA.14G201100 or GLYMA.14G200900 or GLYMA.14G200800 or GLYMA.06G286200.
- S-adenosyl-L-methionine + 3,5-dihydroxyanisole -> H+ + S-adenosyl-L-homocysteine + 3,5-dimethoxyphenol in the cytosol. 3,5-dihydroxyanisole  O-methyltransferase, encoded by GLYMA.14G201000 or GLYMA.12G119600 or GLYMA.16G196400 or GLYMA.13G091900 or GLYMA.09G143600 or GLYMA.10G238000 or GLYMA.17G068400 or GLYMA.20G156600 or GLYMA.12G109800 or GLYMA.14G200700 or GLYMA.06G286200 or GLYMA.06G295700 or GLYMA.11G256500 or GLYMA.06G286700 or GLYMA.14G201100 or GLYMA.06G286600 or GLYMA.14G200800 or GLYMA.14G200900 or GLYMA.02G233100.
- S-adenosyl-L-methionine + 3,5-dimethoxyphenol -> H+ + S-adenosyl-L-homocysteine + 1,3,5-trimethoxybenzene in the cytosol. 3,5-dimethoxyphenol O-methyltransferase, encoded by GLYMA.16G196400 or GLYMA.13G091900 or GLYMA.09G143600 or GLYMA.10G238000 or GLYMA.17G068400 or GLYMA.20G156600 or GLYMA.12G109800 or GLYMA.14G200700 or GLYMA.06G286200 or GLYMA.06G295700 or GLYMA.11G256500 or GLYMA.06G286700 or GLYMA.14G201100 or GLYMA.06G286600 or GLYMA.14G200800 or GLYMA.14G200900 or GLYMA.02G233100.
- S-adenosyl-L-methionine + 3-(all-trans-heptaprenyl)benzene-1,2-diol -> H+ + S-adenosyl-L-homocysteine + 2-methoxy-6-(all-trans-heptaprenyl)phenol in the cytosol. RXN-9225, no gene assigned.
- S-adenosyl-L-methionine + 3-demethylubiquinol-7 -> H+ + S-adenosyl-L-homocysteine + ubiquinol-7 in the cytosol. 3-demethylubiquinone-7 3-O-methyltransferase, no gene assigned.
- S-adenosyl-L-methionine + 3-(all-trans-decaprenyl)benzene-1,2-diol -> H+ + S-adenosyl-L-homocysteine + 2-methoxy-6-(all-trans-decaprenyl)phenol in the cytosol. RXN-9233, no gene assigned.
- S-adenosyl-L-methionine + 3-demethylubiquinol-10 -> H+ + S-adenosyl-L-homocysteine + ubiquinol-10 in the cytosol. 3-demethylubiquinone-10 3-O-methyltransferase, no gene assigned.
- S-adenosyl-L-methionine + 3-(all-trans-nonaprenyl)benzene-1,2-diol -> H+ + S-adenosyl-L-homocysteine + 2-methoxy-6-(all-trans-nonaprenyl)phenol in the cytosol. RXN-9240, no gene assigned.
- S-adenosyl-L-methionine + 3,4-dihydroxy-5-all-trans-octaprenylbenzoate -> H+ + S-adenosyl-L-homocysteine + 3-methoxy-4-hydroxy-5-all-trans-octaprenylbenzoate in the cytosol. octaprenyldihydroxybenzoate methyltransferase, no gene assigned.
- S-adenosyl-L-methionine + 3,4-dihydroxy-5-all-trans-nonaprenylbenzoate -> H+ + S-adenosyl-L-homocysteine + 3-methoxy-4-hydroxy-5-all-trans-nonaprenylbenzoate in the cytosol. nonaprenyldihydroxybenzoate methyltransferase, no gene assigned.
- S-adenosyl-L-methionine + 3,4-dihydroxy-5-all-trans-decaprenylbenzoate -> H+ + S-adenosyl-L-homocysteine + 3-methoxy-4-hydroxy-5-all-trans-decaprenylbenzoate in the cytosol. decaprenyldihydroxybenzoate methyltransferase, no gene assigned.
- S-adenosyl-L-methionine + 3,4-dihydroxy-5-all-trans-heptaprenylbenzoate -> H+ + S-adenosyl-L-homocysteine + 3-methoxy-4-hydroxy-5-all-trans-heptaprenylbenzoate in the cytosol. heptaprenyldihydroxybenzoate methyltransferase, no gene assigned.
- UDP-alpha;-D-glucose + 7-deoxyloganetate -> H+ + UDP + 7-deoxyloganate in the cytosol. RXN-9372, encoded by GLYMA.01G022300 or GLYMA.04G109400 or GLYMA.04G109200 or GLYMA.18G266100 or GLYMA.04G109800 or GLYMA.08G244800 or GLYMA.04G109000 or GLYMA.01G021900 or GLYMA.01G021700.
- NADP+ + stearoyl-CoA -> H+ + NADPH + trans-octadec-2-enoyl-CoA in the cytosol. trans-2,3-stearoyl-CoA-reductase (NADPH, B-specific), no gene assigned.
- UDP-alpha;-D-glucose + dihydroconiferyl alcohol -> H+ + UDP + dihydroconiferyl alcohol glucoside in the cytosol. RXN-95, no gene assigned.
- H2O + stearoyl-CoA -> H+ + CoA + stearate in the cytosol. Stearoyl-CoA hydrolase, encoded by GLYMA.18G232000 or GLYMA.18G232200 or GLYMA.09G260200 or GLYMA.03G009800 or GLYMA.07G071300 or GLYMA.18G232300 or GLYMA.18G232100.
- CoA + ATP + stearate -> diphosphate + AMP + stearoyl-CoA in the cytosol. Stearate_ACT_c, no gene assigned.
- S-adenosyl-L-methionine + zymosterol -> H+ + S-adenosyl-L-homocysteine + fecosterol in the cytosol. RXN3O-178, encoded by GLYMA.12G009300 or GLYMA.10G090500 or GLYMA.12G009200 or GLYMA.15G276300 or GLYMA.01G149300 or GLYMA.14G057100 or GLYMA.11G072300 or GLYMA.16G074700 or GLYMA.08G362000 or GLYMA.09G019000 or GLYMA.16G074800 or GLYMA.16G105300 or GLYMA.09G280600 or GLYMA.02G263500 or GLYMA.09G213100.
- UDP-alpha;-D-glucose + 5-methylthiopentylhydroximate -> H+ + UDP + 4-methylthiobutyldesulfoglucosinolate in the cytosol. RXNQT-4324, encoded by GLYMA.01G036000 or GLYMA.02G029900.
- UDP-alpha;-D-glucose + 6-methylthiohexylhydroximate -> H+ + UDP + 5-methylthiopentyldesulfoglucosinolate in the cytosol. RXNQT-4325, encoded by GLYMA.01G036000 or GLYMA.02G029900.
- UDP-alpha;-D-glucose + 7-methylthioheptylhydroximate -> H+ + UDP + 6-methylthiohexyldesulfoglucosinolate in the cytosol. RXNQT-4326, encoded by GLYMA.01G036000 or GLYMA.02G029900.
- UDP-alpha;-D-glucose + 8-methylthiooctylhydroximate -> H+ + UDP + 7-methylthioheptyldesulfoglucosinolate in the cytosol. RXNQT-4327, encoded by GLYMA.01G036000 or GLYMA.02G029900.
- UDP-alpha;-D-glucose + 9-methylthiononylhydroximate -> H+ + UDP + 8-methylthiooctyldesulfoglucosinolate in the cytosol. RXNQT-4328, encoded by GLYMA.01G036000 or GLYMA.02G029900.
- UDP-alpha;-D-glucose + castasterone -> H+ + UDP + castasterone-23-O-glucoside in the cytosol. RXNQT-4398, encoded by GLYMA.19G187400 or GLYMA.18G274400 or GLYMA.03G187200 or GLYMA.19G187700 or GLYMA.10G062600 or GLYMA.19G187000 or GLYMA.03G187400 or GLYMA.19G187500 or GLYMA.19G187100 or GLYMA.10G062300 or GLYMA.16G073900.
- H+ + S-adenosyl-L-methionine -> CO2 + S-adenosyl 3-(methylthio)propylamine in the cytosol. SAMDECARB-RXN, encoded by GLYMA.13G211700 or GLYMA.15G101000 or GLYMA.01G071300 or GLYMA.02G128000 or GLYMA.18G278800 or GLYMA.17G070500 or GLYMA.08G255800 or GLYMA.17G020300 or GLYMA.07G254000.
- S-adenosyl-L-methionine + gamma;-tocopherol -> H+ + S-adenosyl-L-homocysteine + alpha;-tocopherol in the cytosol. TOCOPHEROL-O-METHYLTRANSFERASE-RXN, encoded by GLYMA.06G283500 or GLYMA.04G243900 or GLYMA.12G014200 or GLYMA.09G222800 or GLYMA.12G014300.
- UDP-alpha;-D-glucose -> H2O + UDP-4-dehydro-6-deoxy-D-glucose in the cytosol. UDP-GLUCOSE-46-DEHYDRATASE-RXN, encoded by GLYMA.12G234300 or GLYMA.13G264500 or GLYMA.08G309800 or GLYMA.14G136400 or GLYMA.15G210300 or GLYMA.08G148100 or GLYMA.18G106300 or GLYMA.17G196900 or GLYMA.05G061100.
- 2 NAD + H2O + UDP-alpha;-D-glucose -> 3 H+ + 2 NADH + UDP-alpha;-D-glucuronate in the cytosol. UGD-RXN, encoded by GLYMA.01G057100 or GLYMA.13G057700 or GLYMA.02G115400 or GLYMA.20G026400 or GLYMA.05G022600 or GLYMA.17G077000 or GLYMA.08G243000 or GLYMA.14G115200 or GLYMA.18G265100 or GLYMA.19G028500.
- S-adenosyl-L-methionine + uroporphyrinogen-III -> H+ + S-adenosyl-L-homocysteine + precorrin-1 in the cytosol. uroporphyrinogen-III C-methyltransferase, encoded by GLYMA.15G270200 or GLYMA.08G150800.